A KEGG organism pathway
Organism: Gordonia sp. 135 (Prokaryotes > Bacteria > Actinomycetota > Gordonia)
Derived from the reference map by orthology, which does not show that the pathway is active here.
Only part of this genome's gene assignments is listed here.

Reaction sequence 1:
1) Pyruvate => (S)-2-Acetolactate. (S)-2-Acetolactate + CO2 <=> 2 Pyruvate (R00226, EC 2.2.1.6). Catalysed by acetolactate synthase I/II/III large subunit: GKZ92_15750; acetolactate synthase I/III small subunit: ilvN (GKZ92_15745).
2) (S)-2-Acetolactate <=> 3-Hydroxy-3-methyl-2-oxobutanoic acid (R05071, EC 1.1.1.86). Catalysed by ketol-acid reductoisomerase: ilvC (GKZ92_15740).
3) 3-Hydroxy-3-methyl-2-oxobutanoic acid => (R)-2,3-Dihydroxy-3-methylbutanoate. (R)-2,3-Dihydroxy-3-methylbutanoate + NADP+ <=> 3-Hydroxy-3-methyl-2-oxobutanoic acid + NADPH + H+ (R04440, EC 1.1.1.86). Catalysed by ketol-acid reductoisomerase: ilvC.
  Alternative to steps 2-3: (S)-2-Acetolactate => (R)-2,3-Dihydroxy-3-methylbutanoate. (R)-2,3-Dihydroxy-3-methylbutanoate + NADP+ <=> (S)-2-Acetolactate + NADPH + H+ (R04439, EC 1.1.1.86). Catalysed by ketol-acid reductoisomerase: ilvC.
4) (R)-2,3-Dihydroxy-3-methylbutanoate => 3-Methyl-2-oxobutanoic acid. (R)-2,3-Dihydroxy-3-methylbutanoate <=> 3-Methyl-2-oxobutanoic acid + H2O (R04441, EC 4.2.1.9). Catalysed by dihydroxy-acid dehydratase: ilvD (GKZ92_15765), ilvD (GKZ92_22380).
5) 3-Methyl-2-oxobutanoic acid <=> L-Valine. L-Valine + 2-Oxoglutarate <=> 3-Methyl-2-oxobutanoic acid + L-Glutamate (R01214, EC 2.6.1.42). Catalysed by branched-chain amino acid aminotransferase: GKZ92_14755.
6) New starting compound: 2-Oxobutanoate => (S)-2-Aceto-2-hydroxybutanoate. Pyruvate + 2-Oxobutanoate <=> (S)-2-Aceto-2-hydroxybutanoate + CO2 (R08648, EC 2.2.1.6). Catalysed by acetolactate synthase I/II/III large subunit: GKZ92_15750; acetolactate synthase I/III small subunit: ilvN.
7) (S)-2-Aceto-2-hydroxybutanoate <=> (R)-3-Hydroxy-3-methyl-2-oxopentanoate (R05069, EC 1.1.1.86). Catalysed by ketol-acid reductoisomerase: ilvC.
8) (R)-3-Hydroxy-3-methyl-2-oxopentanoate => (R)-2,3-Dihydroxy-3-methylpentanoate. (R)-2,3-Dihydroxy-3-methylpentanoate + NADP+ <=> (R)-3-Hydroxy-3-methyl-2-oxopentanoate + NADPH + H+ (R05068, EC 1.1.1.86). Catalysed by ketol-acid reductoisomerase: ilvC.
9) (R)-2,3-Dihydroxy-3-methylpentanoate => (S)-3-Methyl-2-oxopentanoic acid. (R)-2,3-Dihydroxy-3-methylpentanoate <=> (S)-3-Methyl-2-oxopentanoic acid + H2O (R05070, EC 4.2.1.9). Catalysed by dihydroxy-acid dehydratase: ilvD.
10) (S)-3-Methyl-2-oxopentanoic acid <=> L-Isoleucine. L-Isoleucine + 2-Oxoglutarate <=> (S)-3-Methyl-2-oxopentanoic acid + L-Glutamate (R02199, EC 2.6.1.42). Catalysed by branched-chain amino acid aminotransferase: GKZ92_14755.

Reaction sequence 2:
1) Oxaloacetate + Acetyl-CoA => Citrate. Citrate + CoA <=> Acetyl-CoA + H2O + Oxaloacetate (R00351, EC 2.3.3.1). Catalysed by citrate synthase: GKZ92_06040, GKZ92_06095.
2) Citrate => Isocitrate. Citrate <=> cis-Aconitate + H2O (R01325, EC 4.2.1.3). Catalysed by aconitate hydratase A / 2-methylisocitrate dehydratase: acnA (GKZ92_12065). Then: Isocitrate <=> cis-Aconitate + H2O (R01900, EC 4.2.1.3). Catalysed by aconitate hydratase A / 2-methylisocitrate dehydratase: acnA. Alternatively: Citrate <=> Isocitrate (R01324, EC 4.2.1.3). Catalysed by aconitate hydratase A / 2-methylisocitrate dehydratase: acnA.
3) Isocitrate => 2-Oxoglutarate. Isocitrate + NADP+ <=> Oxalosuccinate + NADPH + H+ (R01899, EC 1.1.1.42). Catalysed by isocitrate dehydrogenase: GKZ92_19540. Then: Oxalosuccinate <=> 2-Oxoglutarate + CO2 (R00268, EC 1.1.1.42). Catalysed by isocitrate dehydrogenase: GKZ92_19540. Alternatively: Isocitrate + NADP+ <=> 2-Oxoglutarate + CO2 + NADPH + H+ (R00267, EC 1.1.1.42). Catalysed by isocitrate dehydrogenase: GKZ92_19540.

Reaction sequence 3:
1) L-Glutamate => N-Acetyl-L-glutamate. Acetyl-CoA + L-Glutamate <=> CoA + N-Acetyl-L-glutamate (R00259, EC 2.3.1.1). Catalysed by amino-acid N-acetyltransferase: GKZ92_13210; glutamate N-acetyltransferase / amino-acid N-acetyltransferase: argJ (GKZ92_09990); N-acetylglutamate synthase: GKZ92_02845.
2) N-Acetyl-L-glutamate => N-Acetyl-L-glutamate 5-phosphate. ATP + N-Acetyl-L-glutamate <=> ADP + N-Acetyl-L-glutamate 5-phosphate (R02649, EC 2.7.2.8). Catalysed by acetylglutamate kinase: argB (GKZ92_09995).
3) N-Acetyl-L-glutamate 5-phosphate => N-Acetyl-L-glutamate 5-semialdehyde. N-Acetyl-L-glutamate 5-semialdehyde + Orthophosphate + NADP+ <=> N-Acetyl-L-glutamate 5-phosphate + NADPH + H+ (R03443, EC 1.2.1.38). Catalysed by N-acetyl-gamma-glutamyl-phosphate reductase: GKZ92_09985.
4) N-Acetyl-L-glutamate 5-semialdehyde => N-Acetylornithine. N-Acetylornithine + 2-Oxoglutarate <=> N-Acetyl-L-glutamate 5-semialdehyde + L-Glutamate (R02283, EC 2.6.1.11). Catalysed by acetylornithine/N-succinyldiaminopimelate aminotransferase: GKZ92_10000.
5) N-Acetylornithine => L-Ornithine. N-Acetylornithine + L-Glutamate <=> L-Ornithine + N-Acetyl-L-glutamate (R02282, EC 2.3.1.35). Catalysed by glutamate N-acetyltransferase / amino-acid N-acetyltransferase: argJ.

Reaction sequence 4:
1) 3-Methyl-2-oxobutanoic acid + Acetyl-CoA => alpha-Isopropylmalate. alpha-Isopropylmalate + CoA <=> Acetyl-CoA + 3-Methyl-2-oxobutanoic acid + H2O (R01213, EC 2.3.3.13). Catalysed by 2-isopropylmalate synthase: leuA (GKZ92_02080).
2) alpha-Isopropylmalate => (2R,3S)-3-Isopropylmalate. alpha-Isopropylmalate <=> 2-Isopropylmaleate + H2O (R03968, EC 4.2.1.33). Catalysed by 3-isopropylmalate/(R)-2-methylmalate dehydratase large subunit: leuC (GKZ92_15675); 3-isopropylmalate/(R)-2-methylmalate dehydratase small subunit: leuD (GKZ92_15670). Then: (2R,3S)-3-Isopropylmalate <=> 2-Isopropylmaleate + H2O (R04001, EC 4.2.1.33). Catalysed by 3-isopropylmalate/(R)-2-methylmalate dehydratase large subunit: leuC; 3-isopropylmalate/(R)-2-methylmalate dehydratase small subunit: leuD.
3) (2R,3S)-3-Isopropylmalate => 4-Methyl-2-oxopentanoate. (2R,3S)-3-Isopropylmalate + NAD+ <=> (2S)-2-Isopropyl-3-oxosuccinate + NADH + H+ (R04426, EC 1.1.1.85). Catalysed by 3-isopropylmalate dehydrogenase: GKZ92_09765, GKZ92_15725. Then: 4-Methyl-2-oxopentanoate + CO2 <=> (2S)-2-Isopropyl-3-oxosuccinate (R01652). Non-enzymatic.

Reaction sequence 5:
1) L-Aspartate => 4-Phospho-L-aspartate. ATP + L-Aspartate <=> ADP + 4-Phospho-L-aspartate (R00480, EC 2.7.2.4). Catalysed by aspartate kinase: GKZ92_02120.
2) 4-Phospho-L-aspartate => L-Aspartate 4-semialdehyde. L-Aspartate 4-semialdehyde + Orthophosphate + NADP+ <=> 4-Phospho-L-aspartate + NADPH + H+ (R02291, EC 1.2.1.11). Catalysed by aspartate-semialdehyde dehydrogenase: GKZ92_02125.
3) L-Aspartate 4-semialdehyde => L-2,4-Diaminobutanoate. L-Glutamate + L-Aspartate 4-semialdehyde <=> 2-Oxoglutarate + L-2,4-Diaminobutanoate (R06977, EC 2.6.1.76). Catalysed by diaminobutyrate-2-oxoglutarate transaminase: ectB (GKZ92_13815).
4) L-2,4-Diaminobutanoate => N(gamma)-Acetyldiaminobutyrate. L-2,4-Diaminobutanoate + Acetyl-CoA <=> N(gamma)-Acetyldiaminobutyrate + CoA (R06978, EC 2.3.1.178). Catalysed by L-2,4-diaminobutyric acid acetyltransferase: ectA (GKZ92_13810).
5) N(gamma)-Acetyldiaminobutyrate => Ectoine. N(gamma)-Acetyldiaminobutyrate <=> H2O + Ectoine (R06979, EC 4.2.1.108). Catalysed by L-ectoine synthase: GKZ92_13820.

Reaction sequence 6 (genes listed for only part of it):
1) Pyruvate => (R)-2-Methylmalate. Reaction R07399.
2) (R)-2-Methylmalate => 2-Methylmaleate. (R)-2-Methylmalate <=> 2-Methylmaleate + H2O (R03896, EC 4.2.1.35). Catalysed by 3-isopropylmalate/(R)-2-methylmalate dehydratase large subunit: leuC; 3-isopropylmalate/(R)-2-methylmalate dehydratase small subunit: leuD.
3) 2-Methylmaleate => D-erythro-3-Methylmalate. 2-Methylmaleate + H2O <=> D-erythro-3-Methylmalate (R03898, EC 4.2.1.35). Catalysed by 3-isopropylmalate/(R)-2-methylmalate dehydratase large subunit: leuC; 3-isopropylmalate/(R)-2-methylmalate dehydratase small subunit: leuD.
4) D-erythro-3-Methylmalate => 2-Oxobutanoate. 2-Oxobutanoate + CO2 + NADH + H+ <=> D-erythro-3-Methylmalate + NAD+ (R00994, EC 1.1.1.85). Catalysed by 3-isopropylmalate dehydrogenase: GKZ92_09765, GKZ92_15725.

Further reactions:
  2-Oxoglutarate <=> L-Glutamate. L-Alanine + 2-Oxoglutarate <=> Pyruvate + L-Glutamate (R00258, EC 2.6.1.2). Catalysed by alanine-synthesizing transaminase: GKZ92_20635.
  2-Oxoglutarate => Succinyl-CoA. 2-Oxoglutarate + CoA + NAD+ <=> Succinyl-CoA + CO2 + NADH + H+ (R08549, EC 1.2.1.105). Catalysed by dihydrolipoyl dehydrogenase: lpdA (GKZ92_03230); multifunctional 2-oxoglutarate metabolism enzyme: GKZ92_08855.
  2-Oxoadipate => Glutaryl-CoA. 2-Oxoadipate + CoA + NAD+ <=> Glutaryl-CoA + CO2 + NADH + H+ (R01933, EC 1.2.1.-). Catalysed by dihydrolipoyl dehydrogenase: lpdA.
  Pyruvate => Acetyl-CoA. Pyruvate + CoA + NAD+ <=> Acetyl-CoA + CO2 + NADH + H+ (R00209, EC 1.2.1.104). Catalysed by pyruvate dehydrogenase E1 component: GKZ92_04420, aceE (GKZ92_14955); dihydrolipoyl dehydrogenase: lpdA; pyruvate dehydrogenase E2 component (dihydrolipoyllysine-residue acetyltransferase): sucB (GKZ92_14770).
  3-Methyl-2-oxobutanoic acid => 2-Methylpropanoyl-CoA. 3-Methyl-2-oxobutanoic acid + CoA + NAD+ <=> 2-Methylpropanoyl-CoA + CO2 + NADH + H+ (R01210, EC 1.2.1.25). Catalysed by dihydrolipoyl dehydrogenase: lpdA.
  2-Oxobutanoate <=> (S)-2-Aminobutanoate. (S)-2-Aminobutanoate + 2-Oxoglutarate <=> 2-Oxobutanoate + L-Glutamate (R10991, EC 2.6.1.42). Catalysed by branched-chain amino acid aminotransferase: GKZ92_14755.
  (S)-3-Methyl-2-oxopentanoic acid => (S)-2-Methylbutanoyl-CoA. (S)-3-Methyl-2-oxopentanoic acid + CoA + NAD+ <=> (S)-2-Methylbutanoyl-CoA + CO2 + NADH + H+ (R03171, EC 1.2.1.25). Catalysed by dihydrolipoyl dehydrogenase: lpdA.
  alpha-Isopropylmalate => (2R,3S)-3-Isopropylmalate. (2R,3S)-3-Isopropylmalate <=> alpha-Isopropylmalate (R10170, EC 4.2.1.33). Catalysed by 3-isopropylmalate/(R)-2-methylmalate dehydratase large subunit: leuC; 3-isopropylmalate/(R)-2-methylmalate dehydratase small subunit: leuD.
  (2R,3S)-3-Isopropylmalate => 4-Methyl-2-oxopentanoate. (2R,3S)-3-Isopropylmalate + NAD+ <=> 4-Methyl-2-oxopentanoate + CO2 + NADH + H+ (R10052, EC 1.1.1.85). Catalysed by 3-isopropylmalate dehydrogenase: GKZ92_09765, GKZ92_15725.
  4-Methyl-2-oxopentanoate <=> L-Leucine. L-Leucine + 2-Oxoglutarate <=> 4-Methyl-2-oxopentanoate + L-Glutamate (R01090, EC 2.6.1.42). Catalysed by branched-chain amino acid aminotransferase: GKZ92_14755.
  4-Methyl-2-oxopentanoate => 3-Methylbutanoyl-CoA. 4-Methyl-2-oxopentanoate + CoA + NAD+ <=> 3-Methylbutanoyl-CoA + CO2 + NADH + H+ (R01651, EC 1.2.1.25). Catalysed by dihydrolipoyl dehydrogenase: lpdA.
  2-(2'-Methylthio)ethylmalic acid <=> 3-(2'-Methylthio)ethylmalic acid (R08620, EC 4.2.1.170). Catalysed by 3-isopropylmalate/(R)-2-methylmalate dehydratase large subunit: leuC.
  Links 2-Oxo-5-methylthiopentanoic acid and Homomethionine. 2-Oxo-5-methylthiopentanoic acid + L-Amino acid <=> Homomethionine + 2-Oxo acid (R08622, EC 2.6.1.-). Catalysed by branched-chain amino acid aminotransferase: GKZ92_14755.
  2-(3'-Methylthio)propylmalic acid <=> 3-(3'-Methylthio)propylmalic acid (R08624, EC 4.2.1.170). Catalysed by 3-isopropylmalate/(R)-2-methylmalate dehydratase large subunit: leuC.
  Links 2-Oxo-6-methylthiohexanoic acid and Dihomomethionine. 2-Oxo-6-methylthiohexanoic acid + L-Amino acid <=> Dihomomethionine + 2-Oxo acid (R08626, EC 2.6.1.-). Catalysed by branched-chain amino acid aminotransferase: GKZ92_14755.
  2-(4'-Methylthio)butylmalic acid <=> 3-(4'-Methylthio)butylmalic acid (R08628, EC 4.2.1.170). Catalysed by 3-isopropylmalate/(R)-2-methylmalate dehydratase large subunit: leuC.
  2-(5'-Methylthio)pentylmalic acid <=> 3-(5'-Methylthio)pentylmalic acid (R08634, EC 4.2.1.170). Catalysed by 3-isopropylmalate/(R)-2-methylmalate dehydratase large subunit: leuC.
  2-(6'-Methylthio)hexylmalic acid <=> 3-(6'-Methylthio)hexylmalic acid (R08641, EC 4.2.1.170). Catalysed by 3-isopropylmalate/(R)-2-methylmalate dehydratase large subunit: leuC.
  2-(7'-Methylthio)heptylmalic acid <=> 3-(7'-Methylthio)heptylmalic acid (R08645, EC 4.2.1.170). Catalysed by 3-isopropylmalate/(R)-2-methylmalate dehydratase large subunit: leuC.

The pathway described above: 2-Oxocarboxylic acid metabolism - Gordonia sp. 135
KEGG pathway god01210
Class: Pathway map

2-Oxocarboxylic acids, also called 2-oxo acids and alpha-keto acids, are the most elementary set of metabolites that includes pyruvate (2-oxopropanoate), 2-oxobutanoate, oxaloacetate (2-oxosuccinate) and 2-oxoglutarate. This diagram illustrates the architecture of chain extension and modification reaction modules for 2-oxocarboxylic acids. The chain extension module RM001 is a tricarboxylic pathway where acetyl-CoA derived carbon is used to extend the chain length by one. The chain modification modules RM002 (including RM032) and RM033, together with a reductive amination step (RC00006 or RC00036), generate basic and branched-chain amino acids, respectively. The modification module RM030 is used in the biosynthesis of glucosinolates, a class of plant secondary metabolites, for conversion to oxime followed by addition of thio-glucose moiety. Furthermore, the chain extension from 2-oxoadipate to 2-oxosuberate is followed by coenzyme B biosynthesis in methonogenic archaea.

Modules complete in this genome:
  Valine/isoleucine biosynthesis, pyruvate => valine / 2-oxobutanoate => isoleucine (M00019)
  Ornithine biosynthesis, glutamate => ornithine (M00028)
  Ectoine biosynthesis, aspartate => ectoine (M00033)
  Citrate cycle, first carbon oxidation, oxaloacetate => 2-oxoglutarate (M00010)
  Citrate cycle, second carbon oxidation, 2-oxoglutarate => oxaloacetate (M00011)
  Leucine biosynthesis, 2-oxoisovalerate => 2-oxoisocaproate (M00432)
  Pyruvate oxidation, pyruvate => acetyl-CoA (M00307)
